Model Exported from COBRA Toolbox (emilpaulitz/PCM): Pyrimidine metabolism
Organism: an organism or community that the file does not name
32 reactions and 68 genes.

- Aspartate + Carbamoyl phosphate -> Orthophosphate + H+, proton + N-Carbamoyl-L-aspartate in the chloroplast. carbamoyl-phosphate:L-aspartate carbamoyltransferase (EC 2.1.3.2), encoded by lcl_NC_035443.2_prot_XP_022011070.1_1275.
- Adenosine 5-triphosphate + H+, proton + dTDP <-> Adenosine 5-diphosphate + dTTP in the chloroplast. ATP:dTDP phosphotransferase (EC 2.7.4.6), encoded by LOC110915759.
- Adenosine 5-triphosphate + Uridine 5-phosphate <-> Adenosine 5-diphosphate + Uridine diphosphate in the chloroplast. ATP:UMP phosphotransferase (EC 2.7.4.14, 2.7.4.22), encoded by LOC110885925.
- Adenosine 5-triphosphate + H+, proton + dCDP <-> Adenosine 5-diphosphate + dCTP in the chloroplast. ATP:dCDP phosphotransferase (EC 2.7.4.6), encoded by LOC110915759.
- Adenosine 5-triphosphate + dUDP <-> Adenosine 5-diphosphate + dUTP in the chloroplast. ATP:dUDP phosphotransferase (EC 2.7.4.6), encoded by LOC110915759.
- Adenosine 5-triphosphate + Cytidine 5-monophosphate <-> Adenosine 5-diphosphate + CDP in the chloroplast. ATP:CMP phosphotransferase (EC 2.7.4.14, 2.7.4.25), no gene assigned. Imported from aragem model, gpr from Uniprot
- Adenosine 5-triphosphate + CDP -> Adenosine 5-diphosphate + Cytidine triphosphate in the chloroplast. ATP:CDP phosphotransferase (EC 2.7.4.6), encoded by LOC110915759.
- H2O, water + dUTP -> Orthophosphate + H+, proton + dUDP in the chloroplast. dUTP nucleotidohydrolase (EC 3.6.1.39), encoded by atpB_GeneID:4055708_ATP_synthase_CF1_beta_subunit or lcl_NC_035433.2_prot_XP_022037446.1_975 or lcl_NC_035433.2_prot_XP_035843446.1_1118 or lcl_NC_035434.2_prot_XP_022012583.1_533 or lcl_NC_035434.2_prot_XP_035835881.1_1342 or lcl_NC_035435.2_prot_XP_022028674.1_3137 or lcl_NC_035435.2_prot_XP_022029032.1_3578 or lcl_NC_035436.2_prot_XP_022035397.1_3752 or lcl_NC_035436.2_prot_XP_022035401.1_3753 or lcl_NC_035437.2_prot_XP_022039028.1_3290 or lcl_NC_035437.2_prot_XP_022039029.1_3291 or lcl_NC_035437.2_prot_XP_035846646.1_2786 or lcl_NC_035438.2_prot_XP_021971014.1_3707 or lcl_NC_035439.2_prot_XP_021973631.1_2842 or lcl_NC_035440.2_prot_XP_021978413.1_3465 or lcl_NC_035440.2_prot_XP_022023013.1_2416 or lcl_NC_035440.2_prot_XP_035831698.1_3466 or lcl_NC_035441.2_prot_XP_021981871.1_1734 or lcl_NC_035441.2_prot_XP_021984227.1_4684 or lcl_NC_035441.2_prot_XP_035833846.1_4682 or lcl_NC_035441.2_prot_XP_035833847.1_4683 or lcl_NC_035443.2_prot_XP_021993392.1_1420 or lcl_NC_035444.2_prot_XP_035837196.1_2615 or lcl_NC_035445.2_prot_XP_022001221.1_3131 or lcl_NC_035445.2_prot_XP_022001669.1_2758 or lcl_NC_035446.2_prot_XP_022005391.1_2856 or lcl_NC_035446.2_prot_XP_022005936.1_3398 or lcl_NC_035446.2_prot_XP_022006747.1_4576 or lcl_NC_035446.2_prot_XP_022008653.1_162 or lcl_NC_035448.2_prot_XP_021992795.1_3207 or lcl_NC_035448.2_prot_XP_022015906.1_135 or lcl_NC_035448.2_prot_XP_022018317.1_2461 or lcl_NC_035449.2_prot_XP_022020886.1_2930 or lcl_NC_035449.2_prot_XP_022021691.1_3449 or lcl_NC_035449.2_prot_XP_022025877.1_3220 or lcl_NC_035449.2_prot_XP_022025878.1_3221 or lcl_NC_035449.2_prot_XP_035842106.1_1958 or lcl_NC_035449.2_prot_XP_035842678.1_1220 or lcl_NC_035449.2_prot_XP_035842755.1_3219 or ndhK_GeneID:4055702_NADH_dehydrogenase_subunit_K. Evidence and GPR from Uniprot or BRENDA
- NADP+ + 5,6-Dihydrouracil <-> NADPH + H+, proton + Uracil in the chloroplast. 5,6-Dihydrouracil:NADP+ oxidoreductase (EC 1.3.1.2), encoded by LOC110912634.
- NADP+ + (R)-5,6-Dihydrothymine <-> NADPH + H+, proton + Thymine in the chloroplast. 5,6-Dihydrothymine:NADP+ oxidoreductase (EC 1.3.1.2), encoded by LOC110912634.
- NADPH + H+, proton + 5,10-Methylenetetrahydrofolate + dUMP -> NADP+ + 5,6,7,8-Tetrahydrofolate + dTMP in the chloroplast. 5,10-methylenetetrahydrofolate,NADPH:dUMP C-methyltransferase (EC 2.1.1.148), encoded by lcl_NC_035440.2_prot_XP_021977913.1_2642 or lcl_NC_035449.2_prot_XP_022024675.1_3815. Evidence and GPR from Uniprot or BRENDA
- H2O, water + H+, proton + dUTP -> Diphosphate, Pyrophosphate + dUMP in the chloroplast. dUTP nucleotidohydrolase (EC 3.6.1.23), encoded by unknown gene. Evidence and GPR from Uniprot or BRENDA
- Diphosphate, Pyrophosphate + Uridine 5-phosphate <-> Uracil + 5-Phosphoribosyl 1-pyrophosphate in the chloroplast. UMP:diphosphate phospho-alpha-D-ribosyltransferase (EC 2.4.2.9), encoded by LOC110865387.
- Diphosphate, Pyrophosphate + Orotidine 5'-phosphate <-> 2 H+, proton + 5-Phosphoribosyl 1-pyrophosphate + Orotate in the chloroplast. orotidine-5'-phosphate:diphosphate phospho-alpha-D-ribosyl-transferase (EC 2.4.2.10), encoded by Potri.003G198500 or Potri.001G026300. Evidence and GPR from Uniprot or BRENDA
- H2O, water + H+, proton + 3-Ureidopropionate -> CO2, carbon dioxide + Ammonia + beta-Alanine in the chloroplast. 3-ureidopropanoate amidohydrolase (EC 3.5.1.6), encoded by unknown gene. Evidence and GPR from Uniprot or BRENDA
- H2O, water + H+, proton + Cytidine -> Ammonia + Uridine in the chloroplast. cytidine aminohydrolase (EC 3.5.4.5), encoded by Potri.006G150600 or Potri.018G066400. Evidence and GPR from Uniprot or BRENDA
- Adenosine 5-triphosphate + Uridine -> Adenosine 5-diphosphate + H+, proton + Uridine 5-phosphate in the chloroplast. ATP:uridine 5'-phosphotransferase (EC 2.7.1.213, 2.7.1.48), encoded by lcl_NC_035439.2_prot_XP_021973483.2_2668 or lcl_NC_035446.2_prot_XP_022005578.1_3037. Imported from aragem model, gpr from Uniprot
- Formate + Uridine triphosphate + H+, proton -> H2O, water + CO2, carbon dioxide + dUTP in the chloroplast. UTP:formate 2'-oxidoreductase (EC 1.1.98.6), no gene assigned. Evidence and GPR from Uniprot or BRENDA
- H2O, water + Cytidine 5-monophosphate -> Orthophosphate + Cytidine in the chloroplast. cytidine-5'-monophosphate phosphohydrolase (EC 3.1.3.5, 3.1.3.91), encoded by lcl_NC_035437.2_prot_XP_022038543.1_2361 or lcl_NC_035437.2_prot_XP_022038544.1_2360 or lcl_NC_035437.2_prot_XP_022038545.1_2362. Evidence and GPR from Uniprot or BRENDA
- Adenosine 5-triphosphate + Cytidine -> Adenosine 5-diphosphate + Cytidine 5-monophosphate + H+, proton in the chloroplast. ATP:cytidine 5'-phosphotransferase (EC 2.7.1.213, 2.7.1.48), encoded by lcl_NC_035439.2_prot_XP_021973483.2_2668 or lcl_NC_035446.2_prot_XP_022005578.1_3037. Imported from aragem model, gpr from Uniprot
- Adenosine 5-triphosphate + H+, proton + Pseudouridine -> Adenosine 5-diphosphate + Pseudouridine 5'-phosphate in the chloroplast. ATP:pseudouridine 5'-phosphotransferase (EC 2.7.1.83), encoded by Potri.004G151600 or Potri.004G152100. Evidence and GPR from Uniprot or BRENDA
- 2 H+, proton + Uracil + D-Ribose 5-phosphate <-> H2O, water + Pseudouridine 5'-phosphate in the chloroplast. uracil hydro-lyase (adding D-ribose 5-phosphate;pseudouridine-5'-phosphate-forming) (EC 4.2.1.70), encoded by Potri.013G154200 or Potri.009G048600 or Potri.002G014366 or Potri.005G199300 or Potri.002G014432 or Potri.005G247000 or Potri.001G254001. Evidence and GPR from Uniprot or BRENDA
- H2O, water + Uridine 5-phosphate -> Orthophosphate + Uridine in the chloroplast. uridine 5'-monophosphate phosphohydrolase (EC 3.1.3.5), encoded by lcl_NC_035437.2_prot_XP_022038543.1_2361 or lcl_NC_035437.2_prot_XP_022038544.1_2360 or lcl_NC_035437.2_prot_XP_022038545.1_2362. Evidence and GPR from Uniprot or BRENDA
- Guanosine triphosphate + Uridine -> Guanosine diphosphate + H+, proton + Uridine 5-phosphate in the chloroplast. GTP:uridine 5'-phosphotransferase (EC 2.7.1.48), encoded by lcl_NC_035439.2_prot_XP_021973483.2_2668 or lcl_NC_035446.2_prot_XP_022005578.1_3037. Imported from aragem model, gpr from Uniprot
- H2O, water + H+, proton + Deoxycytidine -> Ammonia + Deoxyuridine in the chloroplast. deoxycytidine aminohydrolase (EC 3.5.4.5), encoded by Potri.006G150600 or Potri.018G066400. Evidence and GPR from Uniprot or BRENDA
- H2O, water + H+, proton + dCMP -> Ammonia + dUMP in the chloroplast. dCMP aminohydrolase (EC 3.5.4.12), encoded by Potri.012G097800 or Potri.015G096400. Evidence and GPR from Uniprot or BRENDA
- H2O, water + 5,6-Dihydrouracil <-> 3-Ureidopropionate in the chloroplast. 5,6-dihydrouracil amidohydrolase (EC 3.5.2.2), encoded by unknown gene. Evidence and GPR from Uniprot or BRENDA
- H2O, water + dCTP -> Ammonia + 3 H+, proton + dUTP in the chloroplast. dCTP aminohydrolase (EC 3.5.4.13), no gene assigned. Evidence and GPR from Uniprot or BRENDA
- Guanosine triphosphate + Cytidine -> Guanosine diphosphate + Cytidine 5-monophosphate + H+, proton in the chloroplast. GTP:cytidine 5'-phosphotransferase (EC 2.7.1.48), encoded by lcl_NC_035439.2_prot_XP_021973483.2_2668 or lcl_NC_035446.2_prot_XP_022005578.1_3037. Imported from aragem model, gpr from Uniprot
- Adenosine 5-triphosphate + Uridine diphosphate -> Adenosine 5-diphosphate + Uridine triphosphate in the chloroplast. ATP:UDP phosphotransferase (EC 2.7.4.6), encoded by LOC110915759.
- Quinone + (S)-Dihydroorotate -> Hydroquinone + Orotate in the chloroplast. (S)-dihydroorotate:quinone oxidoreductase (EC 1.3.5.2), encoded by lcl_NC_035433.2_prot_XP_021979092.1_2593. Evidence and GPR from Uniprot or BRENDA
- Orotidine 5'-phosphate -> CO2, carbon dioxide + 2 H+, proton + Uridine 5-phosphate in the chloroplast. orotidine-5'-phosphate carboxy-lyase (UMP-forming) (EC 4.1.1.23), encoded by Potri.003G198500 or Potri.001G026300. Evidence and GPR from Uniprot or BRENDA

Genes: LOC110915759, lcl_NC_035443.2_prot_XP_022011070.1_1275, LOC110885925, lcl_NC_035439.2_prot_XP_021973483.2_2668, lcl_NC_035446.2_prot_XP_022005578.1_3037, LOC110865387, LOC110912634, lcl_NC_035433.2_prot_XP_021979092.1_2593, lcl_NC_035437.2_prot_XP_022038543.1_2361, lcl_NC_035437.2_prot_XP_022038544.1_2360, lcl_NC_035437.2_prot_XP_022038545.1_2362, atpB_GeneID:4055708_ATP_synthase_CF1_beta_subunit, lcl_NC_035433.2_prot_XP_022037446.1_975, lcl_NC_035433.2_prot_XP_035843446.1_1118, lcl_NC_035434.2_prot_XP_022012583.1_533, lcl_NC_035434.2_prot_XP_035835881.1_1342, lcl_NC_035435.2_prot_XP_022028674.1_3137, lcl_NC_035435.2_prot_XP_022029032.1_3578, lcl_NC_035436.2_prot_XP_022035397.1_3752, lcl_NC_035436.2_prot_XP_022035401.1_3753, lcl_NC_035437.2_prot_XP_022039028.1_3290, lcl_NC_035437.2_prot_XP_022039029.1_3291, lcl_NC_035437.2_prot_XP_035846646.1_2786, lcl_NC_035438.2_prot_XP_021971014.1_3707, lcl_NC_035439.2_prot_XP_021973631.1_2842, lcl_NC_035440.2_prot_XP_021978413.1_3465, lcl_NC_035440.2_prot_XP_022023013.1_2416, lcl_NC_035440.2_prot_XP_035831698.1_3466, lcl_NC_035441.2_prot_XP_021981871.1_1734, lcl_NC_035441.2_prot_XP_021984227.1_4684, lcl_NC_035441.2_prot_XP_035833846.1_4682, lcl_NC_035441.2_prot_XP_035833847.1_4683, lcl_NC_035443.2_prot_XP_021993392.1_1420, lcl_NC_035444.2_prot_XP_035837196.1_2615, lcl_NC_035445.2_prot_XP_022001221.1_3131, lcl_NC_035445.2_prot_XP_022001669.1_2758, lcl_NC_035446.2_prot_XP_022005391.1_2856, lcl_NC_035446.2_prot_XP_022005936.1_3398, lcl_NC_035446.2_prot_XP_022006747.1_4576, lcl_NC_035446.2_prot_XP_022008653.1_162, lcl_NC_035448.2_prot_XP_021992795.1_3207, lcl_NC_035448.2_prot_XP_022015906.1_135, lcl_NC_035448.2_prot_XP_022018317.1_2461, lcl_NC_035449.2_prot_XP_022020886.1_2930, lcl_NC_035449.2_prot_XP_022021691.1_3449, lcl_NC_035449.2_prot_XP_022025877.1_3220, lcl_NC_035449.2_prot_XP_022025878.1_3221, lcl_NC_035449.2_prot_XP_035842106.1_1958, lcl_NC_035449.2_prot_XP_035842678.1_1220, lcl_NC_035449.2_prot_XP_035842755.1_3219, ndhK_GeneID:4055702_NADH_dehydrogenase_subunit_K, lcl_NC_035440.2_prot_XP_021977913.1_2642, lcl_NC_035449.2_prot_XP_022024675.1_3815, Potri.006G150600, Potri.018G066400, Potri.004G151600, Potri.004G152100, Potri.003G198500, Potri.001G026300, Potri.013G154200, Potri.009G048600, Potri.002G014366, Potri.005G199300, Potri.002G014432, Potri.005G247000, Potri.001G254001, Potri.012G097800, Potri.015G096400